One subsystem of P1_D10 (Mvgnu/glyclact), a genome-scale metabolic model of an organism or community that the file does not name: 38 reactions and 42 genes.
The model file names no subsystems; reactions are grouped by the subsystem or pathway that their identifiers have in BiGG, VMH, KEGG or MetaCyc, so a group may be only a fragment of its pathway.

1. Acetylornithine deacetylase, EC 3.5.1.14, 3.5.1.16
   N2-Acetyl-L-ornithine + H2O → Acetate + Ornithine  (cytosol)
   Genes: AAFPMBHG_00878
   Rhea 15941, 15942; KEGG R00669; MetaNetX MNXR95377

2. Ornithine carbamoyltransferase, EC 2.1.3.3
   Carbamoyl phosphate + Ornithine ⇌ L-Citrulline + H+ + Phosphate  (cytosol)
   Genes: AAFPMBHG_01434 or AAFPMBHG_04823
   Rhea 19513, 19514; KEGG R01398; MetaNetX MNXR102137

3. Argininosuccinate synthase, EC 6.3.4.5
   L-Aspartate + ATP + L-Citrulline → AMP + N(omega)-(L-Arginino)succinate + H+ + Diphosphate  (cytosol)
   Genes: AAFPMBHG_02376 or AAFPMBHG_03075
   Rhea 10932, 10933; KEGG R01954; MetaNetX MNXR138060

4. Argininosuccinate lyase, EC 4.3.2.1
   N(omega)-(L-Arginino)succinate ⇌ L-Arginine + Fumarate  (cytosol)
   Genes: AAFPMBHG_02376 or AAFPMBHG_03075 or AAFPMBHG_04850
   Rhea 24020, 24021; KEGG R01086; MetaNetX MNXR138059

5. Arginine decarboxylase, EC 4.1.1.19
   L-Arginine + H+ → Agmatine + CO2  (cytosol)
   Genes: AAFPMBHG_03619 or AAFPMBHG_04816
   Rhea 17641, 17642; KEGG R00566; MetaNetX MNXR95940

6. Agmatinase, EC 3.5.3.11
   Agmatine + H2O → Putrescine + Urea  (cytosol)
   Genes: AAFPMBHG_03621
   Rhea 13929, 13930; KEGG R01157; MetaNetX MNXR95554

7. Putrescine Transaminase, EC 2.6.1.29, 2.6.1.82
   2-Oxoglutarate + Putrescine → 4-Aminobutanal + L-Glutamate  (cytosol)
   Genes: AAFPMBHG_03687
   Rhea 23816, 23817; KEGG R01155; MetaNetX MNXR103337

8. Aminobutyraldehyde dehydrogenase, EC 1.2.1.-, 1.2.1.19, 1.2.1.3
   4-Aminobutanal + H2O + NAD+ → 4-Aminobutanoate + 2 H+ + NADH  (cytosol)
   Genes: AAFPMBHG_00351 or AAFPMBHG_04640
   Rhea 19105, 19106; KEGG R02549; MetaNetX MNXR95191

9. 4-aminobutyrate transaminase, EC 2.6.1.19
   4-Aminobutanoate + 2-Oxoglutarate → L-Glutamate + Succinic semialdehyde  (cytosol)
   Genes: AAFPMBHG_01714 or AAFPMBHG_02207
   Rhea 23352, 23353; KEGG R01648; MetaNetX MNXR95186

10. N-acetylglutamate synthase, EC 2.3.1.1
   Acetyl-CoA + L-Glutamate → N-Acetyl-L-glutamate + CoA + H+  (cytosol)
   Genes: AAFPMBHG_02789
   Rhea 24292, 24293; KEGG R00259; MetaNetX MNXR95259

11. Acetylglutamate kinase, EC 2.7.2.8
   N-Acetyl-L-glutamate + ATP → N-Acetyl-L-glutamyl 5-phosphate + ADP  (cytosol)
   Genes: AAFPMBHG_03074
   Rhea 14629, 14630; KEGG R02649; MetaNetX MNXR95256

12. N-acetyl-g-glutamyl-phosphate reductase, EC 1.2.1.38
   N-Acetyl-L-glutamate 5-semialdehyde + NADP+ + Phosphate ⇌ N-Acetyl-L-glutamyl 5-phosphate + H+ + NADPH  (cytosol)
   Genes: AAFPMBHG_03073
   Rhea 21588, 21589; KEGG R03443; MetaNetX MNXR95530

13. Acetylornithine transaminase, EC 2.6.1.11
   N2-Acetyl-L-ornithine + 2-Oxoglutarate ⇌ N-Acetyl-L-glutamate 5-semialdehyde + L-Glutamate  (cytosol)
   Genes: AAFPMBHG_01714 or AAFPMBHG_02207 or AAFPMBHG_02599 or AAFPMBHG_04441
   Rhea 18049, 18050; KEGG R02283; MetaNetX MNXR95388

14. Glutamate 5-kinase, EC 2.7.2.11
   ATP + L-Glutamate → ADP + L-Glutamate 5-phosphate  (cytosol)
   Genes: AAFPMBHG_00066
   Rhea 14877, 14878; KEGG R00239; MetaNetX MNXR100277

15. Glutamate-5-semialdehyde dehydrogenase, EC 1.2.1.41
   L-Glutamate 5-phosphate + H+ + NADPH → L-Glutamate 5-semialdehyde + NADP+ + Phosphate  (cytosol)
   Genes: AAFPMBHG_00065
   Rhea 19541, 19542; KEGG R03313; MetaNetX MNXR99896

16. L-glutamate 5-semialdehyde dehydratase (spontaneous)
   L-Glutamate 5-semialdehyde → 1-Pyrroline-5-carboxylate + H2O + H+  (cytosol)
   Genes: none (spontaneous)
   Rhea 28234, 28235; KEGG R03314; MetaNetX MNXR99897

17. Pyrroline-5-carboxylate reductase, EC 1.5.1.2
   1-Pyrroline-5-carboxylate + 2 H+ + NADPH → NADP+ + L-Proline  (cytosol)
   Genes: AAFPMBHG_03602
   Rhea 14109, 14110; KEGG R01251; MetaNetX MNXR102302

18. PROR
   L-Proline ⇌ D-Proline + H+  (cytosol)

19. 2-keto-4-methylthiobutyrate transamination, EC 2.6.1.5, 2.6.1.57
   2-keto-4-methylthiobutyrate + L-Glutamate → 2-Oxoglutarate + L-Methionine  (cytosol)
   Genes: AAFPMBHG_00452
   Rhea 25796, 25797; KEGG R07396; MetaNetX MNXR95923

20. Succinylornithine transaminase, EC 2.6.1.81
   2-Oxoglutarate + N2-Succinyl-L-ornithine → L-Glutamate + N2-Succinyl-L-glutamate 5-semialdehyde  (cytosol)
   Genes: AAFPMBHG_02599 or AAFPMBHG_04441
   Rhea 16953, 16954; KEGG R04217; MetaNetX MNXR104477

21. Succinylglutamic semialdehyde dehydrogenase, EC 1.2.1.71
   H2O + NAD+ + N2-Succinyl-L-glutamate 5-semialdehyde → 2 H+ + NADH + N2-Succinyl-L-glutamate  (cytosol)
   Genes: AAFPMBHG_03185
   Rhea 10812, 10813; KEGG R05049; MetaNetX MNXR104368

22. Succinylglutamate desuccinylase, EC 3.5.1.96
   H2O + N2-Succinyl-L-glutamate → L-Glutamate + Succinate  (cytosol)
   Genes: AAFPMBHG_03183
   Rhea 15169, 15170; KEGG R00411; MetaNetX MNXR104362

23. Succinate-semialdehyde dehydrogenase (NAD), EC 1.2.1.16, 1.2.1.24
   H2O + NAD+ + Succinic semialdehyde → 2 H+ + NADH + Succinate  (cytosol)
   Genes: AAFPMBHG_00413 or AAFPMBHG_02208
   Rhea 13217, 13218; KEGG R00713; MetaNetX MNXR104540

24. Succinate-semialdehyde dehydrogenase (NADP), EC 1.2.1.16, 1.2.1.79
   H2O + NADP+ + Succinic semialdehyde → 2 H+ + NADPH + Succinate  (cytosol)
   Genes: AAFPMBHG_00413 or AAFPMBHG_02208
   Rhea 13213, 13214; KEGG R00714; MetaNetX MNXR104541

25. Spermidine synthase, EC 2.5.1.16
   S-Adenosylmethioninamine + Putrescine → 5-Methylthioadenosine + H+ + Spermidine  (cytosol)
   Rhea 12721, 12722; KEGG R01920; MetaNetX MNXR95860

26. Methylthioadenosine nucleosidase, EC 3.2.2.16, 3.2.2.9
   5-Methylthioadenosine + H2O → 5-Methylthio-D-ribose + Adenine  (cytosol)
   Genes: AAFPMBHG_00644
   Rhea 13617, 13618; KEGG R01401; MetaNetX MNXR101744

27. 5-methylthioribose kinase, EC 2.7.1.100
   5-Methylthio-D-ribose + ATP → 5-Methylthio-5-deoxy-D-ribose 1-phosphate + ADP + H+  (cytosol)
   Genes: AAFPMBHG_01261
   Rhea 22312, 22313; KEGG R04143; MetaNetX MNXR101760

28. 5-methylthioribose-1-phosphate isomerase, EC 5.3.1.23
   5-Methylthio-5-deoxy-D-ribose 1-phosphate ⇌ 5-Methylthio-5-deoxy-D-ribulose 1-phosphate  (cytosol)
   Genes: AAFPMBHG_01261 or AAFPMBHG_01262
   Rhea 19989, 19990; KEGG R04420; MetaNetX MNXR101759

29. 5-Methylthio-5-deoxy-D-ribulose 1-phosphate dehydratase, EC 4.2.1.109
   5-Methylthio-5-deoxy-D-ribulose 1-phosphate → 2,3-diketo-5-methylthio-1-phosphopentane + H2O  (cytosol)
   Rhea 15549, 15550; KEGG R07392; MetaNetX MNXR125830

30. Glutathionylspermidine synthetase, EC 6.3.1.8, 6.3.1.9
   ATP + Reduced glutathione + Spermidine → ADP + Glutathionylspermidine + H+ + Phosphate  (cytosol)
   Genes: AAFPMBHG_00626
   Rhea 21272, 21273; KEGG R01917; MetaNetX MNXR100438

31. Glutathionylspermidine amidase, EC 3.5.1.-, 3.5.1.78
   Glutathionylspermidine + H2O → Reduced glutathione + Spermidine  (cytosol)
   Genes: AAFPMBHG_00626
   Rhea 17173, 17174; KEGG R01918; MetaNetX MNXR100437

32. Arginine succinyltransferase, EC 2.3.1.109
   L-Arginine + Succinyl-CoA → CoA + H+ + N2-Succinyl-L-arginine  (cytosol)
   Genes: AAFPMBHG_02600
   Rhea 15185, 15186; KEGG R00832; MetaNetX MNXR96115

33. Succinylarginine dihydrolase, EC 3.5.3.23
   2 H2O + 2 H+ + N2-Succinyl-L-arginine → CO2 + 2 Ammonium + N2-Succinyl-L-ornithine  (cytosol)
   Genes: AAFPMBHG_03184
   Rhea 19533, 19534; KEGG R04189; MetaNetX MNXR104239

34. Ornithine Decarboxylase, EC 4.1.1.17
   H+ + Ornithine → CO2 + Putrescine  (cytosol)
   Genes: AAFPMBHG_02889 or AAFPMBHG_03273
   Rhea 22964, 22965; KEGG R00670; MetaNetX MNXR102209

35. Adenosylmethionine decarboxylase, EC 4.1.1.50
   S-Adenosyl-L-methionine + H+ → S-Adenosylmethioninamine + CO2  (cytosol)
   Rhea 15981, 15982; KEGG R00178; MetaNetX MNXR95455

36. Aminopeptidase (pro-gly)
   H2O + L-Prolinylglycine → Glycine + L-Proline  (cytosol)
   Genes: AAFPMBHG_00071 or AAFPMBHG_01628 or AAFPMBHG_02182 or AAFPMBHG_04632
   Rhea 28799, 28800; MetaNetX MNXR95829

37. Arginine decarboxylase, EC 4.1.1.19
   L-Arginine + H+ → Agmatine + CO2  (periplasm)
   Genes: AAFPMBHG_03619
   Rhea 17641, 17642; KEGG R00566; MetaNetX MNXR95940

38. Carbamoyl-phosphate synthase (glutamine-hydrolysing), EC 6.3.5.5
   2 ATP + L-Glutamine + H2O + Bicarbonate → 2 ADP + Carbamoyl phosphate + L-Glutamate + 2 H+ + Phosphate  (cytosol)
   Genes: AAFPMBHG_01200 or AAFPMBHG_01201 or AAFPMBHG_04523 or (AAFPMBHG_01200 and AAFPMBHG_01201)
   Rhea 18633, 18634; KEGG R00575; MetaNetX MNXR96485

Subsystem: Arginine and proline metabolism